AGORA2 Bacteroides fragilis CL03T00C08: Phenylalanine metabolism
Organism: Bacteroides fragilis CL03T00C08
19 reactions and 24 genes.

1. 3-deoxy-D-arabino-heptulosonate 7-phosphate synthetase (DDPA), EC 4.1.2.15
   D-Erythrose 4-phosphate + H2O + Phosphoenolpyruvate -> 2-Dehydro-3-deoxy-D-arabino-heptonate 7-phosphate + phosphate  (cytosol)
   Genes: unknown gene and HMPREF1066_RS02695 and HMPREF1066_RS09525
   MetaNetX MNXR1486

2. 3-dehydroquinate synthase (DHQS), EC 4.2.3.4
   2-Dehydro-3-deoxy-D-arabino-heptonate 7-phosphate -> 3-Dehydroquinate + phosphate  (cytosol)
   Genes: HMPREF1066_RS17490 or WP_005784805.1
   MetaNetX MNXR1594

3. 3-dehydroquinate dehydratase, irreversible (DHQTi), EC 4.2.1.10
   3-Dehydroquinate -> 3-Dehydroshikimate + H2O  (cytosol)
   Genes: HMPREF1066_RS00475 or WP_005791941.1
   MetaNetX MNXR55233

4. shikimate dehydrogenase (SHK3Dr), EC 1.1.1.25
   3-Dehydroshikimate + H+ + NADPH <-> NADP+ + Shikimate  (cytosol)
   Genes: HMPREF1066_RS16695 or WP_005785149.1 or WP_032532379.1
   MetaNetX MNXR55917

5. shikimate kinase (SHKK), EC 2.7.1.71
   ATP + Shikimate -> ADP + H+ + Shikimate 5-phosphate  (cytosol)
   Genes: 997878.3.235_1.peg
   MetaNetX MNXR4842

6. 3-phosphoshikimate 1-carboxyvinyltransferase (PSCVT), EC 2.5.1.19
   Phosphoenolpyruvate + Shikimate 5-phosphate <-> 5-O-(1-Carboxyvinyl)-3-phosphoshikimate + phosphate  (cytosol)
   Genes: 997878.3.770.peg
   MetaNetX MNXR4464

7. chorismate synthase (CHORS), EC 4.2.3.5
   5-O-(1-Carboxyvinyl)-3-phosphoshikimate -> chorismate + phosphate  (cytosol)
   Genes: 997878.3.3893.peg
   MetaNetX MNXR1160

8. chorismate mutase (CHORM), EC 5.4.99.5
   chorismate -> Prephenate  (cytosol)
   Genes: 997878.3.4047_10.peg
   MetaNetX MNXR1159

9. L-arogenate:2-oxoglutarate aminotransferase (LARGNAT), EC 2.6.1.57
   L-Arogenate + Oxaloacetate <-> L-aspartate + Prephenate  (cytosol)
   Genes: 997878.3.2092_21.peg or 997878.3.3041_20.peg or 997878.3.4046_21_16.peg or 997878.3.4046_21_16.peg or 997878.3.4112_21.peg or 997878.3.571_21.peg
   MetaNetX MNXR8691

10. prephenate dehydratase (PPNDH), EC 4.2.1.51
   H+ + Prephenate -> CO2 + H2O + keto-phenylpyruvate  (cytosol)
   Genes: 997878.3.4045_13.peg
   MetaNetX MNXR4404

11. indolepyruvate ferredoxin oxidoreductase (phenylpyvurate) (IOR2), EC 1.2.7.8
   CoA + Oxidized ferredoxin + H+ + keto-phenylpyruvate <-> CO2 + Reduced ferredoxin + phenylacetyl-CoA(4-)  (cytosol)

12. phenylacetate-CoA ligase (PACCOALr), EC 6.2.1.30
   ATP + CoA + phenylacetate <-> AMP + phenylacetyl-CoA(4-) + Diphosphate  (cytosol)

13. Phenylalanine Transaminase (PHETA1), EC 2.6.1.1, 2.6.1.42, 2.6.1.5, 2.6.1.57, 2.6.1.58, 2.6.1.9
   2-Oxoglutarate + L-phenylalanine <-> L-glutamate + keto-phenylpyruvate  (cytosol)
   Genes: 997878.3.2092_21.peg or 997878.3.3041_20.peg or 997878.3.4046_21_16.peg or 997878.3.4046_21_16.peg or 997878.3.4112_21.peg or 997878.3.571_21.peg
   Rhea 25155; KEGG R00694; MetaNetX MNXR102631

14. 3,4-Dihydroxy-L-phenylalanine:2-oxoglutarate aminotransferase (DHPHEOGAT)
   2 L-dopa + 2 2-Oxoglutarate <-> 2 3-(4-hydroxyphenyl)pyruvate + 2 L-glutamate + O2  (cytosol)
   Genes: WP_005787214.1

15. Phenylpyruvate decarboxylase (PHPDC)
   H+ + keto-phenylpyruvate -> CO2 + phenylacetaldehyde  (cytosol)
   Genes: WP_032532370.1

16. 2-hydroxy-6-ketonona-2,4-dienedioic acid hydrolase (HKNDDH), EC 3.7.1.-
   H2O + 2-Hydroxy-6-oxonona-2,4-diene-1,9-dioate -> H+ + 2-Oxopent-4-enoate + Succinate  (cytosol)
   Genes: HMPREF1066_RS09785
   MetaNetX MNXR71753

17. 2-hydroxy-6-ketononotrienedioate hydrolase (HKNTDH), EC 3.7.1.14
   H2O + 2-hydroxy-6-ketononatrienedioate -> Fumarate + H+ + 2-Oxopent-4-enoate  (cytosol)
   Genes: HMPREF1066_RS09785
   MetaNetX MNXR79300

18. phenylacrylic acid decarboxylase (PADCL)
   trans-4-coumarate + H+ <-> 4-Vinylphenol + CO2  (cytosol)
   Genes: WP_032532370.1

19. L-Phenylalanine ammonia-lyase (PhAL)
   L-phenylalanine <-> trans-Cinnamate + Ammonium  (cytosol)
   Genes: HMPREF1066_RS01375 or WP_005791595.1